AGORA2 Salmonella enterica subsp enterica serovar Paratyphi A str GXS2268: Glutathione metabolism
Organism: Salmonella enterica subsp enterica serovar Paratyphi A str GXS2268
8 reactions and 12 genes.

1. (5-Glutamyl)-peptide:amino-acid 5-glutamyltransferase (5GLUP5T1), EC 2.3.2.2
   L-3-Cyanoalanine + L-glutamate + H+ ⇌ gamma-Glutamyl-beta-cyanoalanine + H2O  (cytosol)
   Genes: GXSPA_RS22220

2. (5-Glutamyl)-peptide:amino-acid 5-glutamyltransferase (5GLUP5T2), EC 2.3.2.2
   L-3-Cyanoalanine + L-glutamate + 2 H+ → gamma-Glutamyl-3-aminopropiononitrile + CO2 + H2O  (cytosol)
   Genes: GXSPA_RS22220

3. Alanyl Aminopeptidase (Cys-Gly) (AMPTASECG), EC 3.4.11.1, 3.4.11.2, 3.4.11.23, 3.4.13.-, 3.4.13.18
   L-cysteinylglycine + H2O → L-cysteine + Glycine  (cytosol)
   Genes: GXSPA_RS07905 or GXSPA_RS26025 or GXSPA_RS14875 or GXSPA_RS17845 or GXSPA_RS15395 or GXSPA_RS08380 or (GXSPA_RS26235 or GXSPA_RS15395)

4. Gamma-Glutamylcysteine Synthetase (GLUCYS), EC 6.3.2.2
   ATP + L-cysteine + L-glutamate → ADP + gamma-L-Glutamyl-L-cysteine + H+ + phosphate  (cytosol)
   Genes: GXSPA_RS18940

5. Glutathione Synthetase (GTHS), EC 6.3.2.3
   ATP + gamma-L-Glutamyl-L-cysteine + Glycine → ADP + Reduced glutathione + H+ + phosphate  (cytosol)
   Genes: GXSPA_RS20185

6. Glutathione Peroxidase (GTHP), EC 1.11.1.9
   2 Reduced glutathione + Hydrogen peroxide → Oxidized glutathione + 2 H2O  (cytosol)
   Genes: GXSPA_RS13545

7. glutathione disulfide reductase (GTHRD), EC 1.8.1.7
   2 Reduced glutathione + NADP+ ⇌ Oxidized glutathione + H+ + NADPH  (cytosol)
   Genes: GXSPA_RS22465

8. Gamma-glutamyltransferase (GGTA), EC 2.3.2.2
   L-cysteinylglycine + L-glutamate → Reduced glutathione + H2O  (cytosol)
   Genes: GXSPA_RS22220

Genes: GXSPA_RS22220, GXSPA_RS07905, GXSPA_RS26025, GXSPA_RS14875, GXSPA_RS17845, GXSPA_RS15395, GXSPA_RS08380, GXSPA_RS26235, GXSPA_RS18940, GXSPA_RS13545, GXSPA_RS22465, GXSPA_RS20185